Histidine metabolism in Bacteroides sp. 2_2_4
Subsystem of AGORA 1.03 Bacteroides sp. 2_2_4, a genome-scale metabolic model of Bacteroides sp. 2_2_4. It holds 14 reactions and 17 genes.

1. ATP phosphoribosyltransferase, EC 2.4.2.17
   ATP + 5-Phospho-alpha-D-ribose 1-diphosphate → Diphosphate + 1-(5-Phosphoribosyl)-ATP  (cytosol)
   Genes: 469590.5.peg.989

2. phosphoribosyl-ATP pyrophosphatase, EC 3.6.1.31
   H2O + 1-(5-Phosphoribosyl)-ATP → H+ + Diphosphate + 1-(5-Phosphoribosyl)-AMP  (cytosol)
   Genes: 469590.5.peg.4792

3. phosphoribosyl-AMP cyclohydrolase, EC 3.5.4.19
   H2O + 1-(5-Phosphoribosyl)-AMP → 1-(5-Phosphoribosyl)-5-[(5-phosphoribosylamino)methylideneamino]imidazole-4-carboxamide  (cytosol)
   Genes: 469590.5.peg.4792

4. 1-(5-phosphoribosyl)-5-[(5-phosphoribosylamino)methylideneamino)imidazole-4-carboxamide isomerase, EC 5.3.1.16
   1-(5-Phosphoribosyl)-5-[(5-phosphoribosylamino)methylideneamino]imidazole-4-carboxamide ⇌ 5-[(5-phospho-1-deoxyribulos-1-ylamino)methylideneamino]-1-(5-phosphoribosyl)imidazole-4-carboxamide  (cytosol)
   Genes: 469590.5.peg.4790

5. Imidazole-glycerol-3-phosphate synthase, EC 2.4.2.-, 4.1.3.-, 4.3.2.
   L-glutamine + 5-[(5-phospho-1-deoxyribulos-1-ylamino)methylideneamino]-1-(5-phosphoribosyl)imidazole-4-carboxamide → 5-Amino-1-(5-Phospho-D-ribosyl)imidazole-4-carboxamide + D-erythro-1-(Imidazol-4-yl)glycerol 3-phosphate + L-glutamate(1-) + H+  (cytosol)
   Genes: 469590.5.peg.1780 or 469590.5.peg.1926 or 469590.5.peg.4789 or 469590.5.peg.5144

6. imidazoleglycerol-phosphate dehydratase, EC 4.2.1.19
   D-erythro-1-(Imidazol-4-yl)glycerol 3-phosphate → H2O + 3-(Imidazol-4-yl)-2-oxopropyl phosphate  (cytosol)
   Genes: 469590.5.peg.986

7. Histidinol-phosphate aminotransferase (EC 2.6.1.9)
   2-Oxoglutarate + L-Histidinol phosphate ⇌ L-glutamate(1-) + 3-(Imidazol-4-yl)-2-oxopropyl phosphate  (cytosol)
   Genes: 469590.5.peg.2785 or 469590.5.peg.987

8. histidinol-phosphatase, EC 3.1.3.15
   H2O + L-Histidinol phosphate → L-Histidinol + phosphate  (cytosol)
   Genes: 469590.5.peg.1918 or 469590.5.peg.545 or 469590.5.peg.986

9. histidinol dehydrogenase, EC 1.1.1.23
   H2O + L-Histidinol + 2 NAD+ → 3 H+ + L-histidine + 2 NADH  (cytosol)
   Genes: 469590.5.peg.988

10. Histidase
   L-histidine → Ammonium + Urocanate  (cytosol)
   Genes: 469590.5.peg.4069 or 469590.5.peg.4345

11. Urocanase, EC 4.2.1.49
   H2O + Urocanate → 4-Imidazolone-5-propanoate  (cytosol)
   Genes: 469590.5.peg.4349

12. Imidazolonepropionase, EC 3.5.2, 3.5.2.7
   4-Imidazolone-5-propanoate + H2O → N-Formimidoyl-L-glutamate + H+  (cytosol)
   Genes: 469590.5.peg.4347

13. L-histidinol:NAD+ oxidoreductase
   L-Histidinol + NAD+ ⇌ H+ + L-Histidinal + NADH  (cytosol)
   Genes: 469590.5.peg.988

14. L-histidinal:NAD+ oxidoreductase
   H2O + L-Histidinal + NAD+ → 2 H+ + L-histidine + NADH  (cytosol)
   Genes: 469590.5.peg.988